iJO1366 (DanniD3/REI601M_lokaverkefni): Glyoxylate Metabolism
Organism: Escherichia coli str. K-12 substr. MG1655
4 reactions and 4 genes.

- 2 Glyoxylate + H+ -> 2-Hydroxy-3-oxopropanoate + CO2 in the cytosol. glyoxalate carboligase (EC 4.1.1.47), encoded by gcl [b0507].
- ATP + (R)-Glycerate -> 3-Phospho-D-glycerate + ADP + H+ in the cytosol. glycerate kinase (EC 2.7.1.31), encoded by glxK [b0514].
- Glyoxylate + H+ + NADH -> Glycolate + NAD+ in the cytosol. Glycolate dehydrogenase (NAD) (EC 1.1.1.26, 1.1.1.29, 1.1.1.79), encoded by ghrB [b3553] or ghrA [b1033].
- Glyoxylate + H+ + NADPH -> Glycolate + NADP+ in the cytosol. Glycolate dehydrogenase (NADP) (EC 1.1.1.26), encoded by ghrA [b1033] or ghrB [b3553].